Andres (Talon-Jost/SynCom): 3,8-divinyl-chlorophyllide a biosynthesis III (aerobic, light independent)
Organism: an organism or community that the file does not name
8 reactions and 4 genes.

reaction | equation | compartment | EC | gene rule | PMID
rxn02288_c0: Uroporphyrinogen-III carboxy-lyase | 4 H+ + UroporphyrinogenIII => 4 CO2 + CoproporphyrinogenIII | cytosol | 4.1.1.37 | gnl_DSMZ_unitig_0_quiver_consensus_539627_540691 | -
rxn02303_c0: Coproporphyrinogen:oxygen oxidoreductase(decarboxylating) | 2 H+ + O2 + CoproporphyrinogenIII => 2 H2O + 2 CO2 + ProtoporphyrinogenIX | cytosol | 1.3.3.3 | gnl_DSMZ_unitig_0_quiver_consensus_46547_47443 | -
rxn02304_c0: Protoporphyrinogen-IX:oxygen oxidoreductase | 3 O2 + 2 ProtoporphyrinogenIX => 6 H2O + 2 Protoporphyrin | cytosol | 1.3.3.4 | - | -
rxn02733_c0: Magnesium-protoporphyrin IX chelatase | H2O + ATP + Protoporphyrin + Mg <=> Phosphate + 3 H+ + ADP + Mg-protoporphyrin IX | cytosol | 6.6.1.1 | gnl_DSMZ_unitig_0_quiver_consensus_4198128_4197307 and gnl_DSMZ_unitig_0_quiver_consensus_4202158_4198394 | -
rxn09179_c0: protoporphyrinogen oxidase (aerobic) | 1.5 O2 + ProtoporphyrinogenIX => 3 H2O + Protoporphyrin | cytosol | 1.3.3.4 | - | -
rxn09180_c0: protoporphyrinogen oxidase (anaerobic) | 3 Fumarate + ProtoporphyrinogenIX => 3 Succinate + Protoporphyrin | cytosol | 1.3.3.4 | - | -
rxn12220_c0: coproporphyrinogen oxidase | 2 H+ + 2 O2 + CoproporphyrinogenIII => 2 CO2 + 2 H2O2 + ProtoporphyrinogenIX | cytosol | 1.3.3.3 | gnl_DSMZ_unitig_0_quiver_consensus_46547_47443 | -
rxn03384_c0: Uroporphyrinogen I carboxy-lyase | 4 H+ + UroporphyrinogenI => 4 CO2 + CoproporphyrinogenI | cytosol | 4.1.1.37 | gnl_DSMZ_unitig_0_quiver_consensus_539627_540691 | -